Urea cycle in Enterococcus faecalis B3286
Subsystem of AGORA2 Enterococcus faecalis B3286, a genome-scale metabolic model of Enterococcus faecalis B3286, version 2.01. It holds 4 reactions and 1 gene.

reaction | equation | compartment | EC | gene rule | PMID
G5SADs: L-Glutamate 5-Semialdehyde Dehydratase (Spontaneous) | L-Glutamate 5-semialdehyde => 1-Pyrroline-5-carboxylate + Water + proton | cytosol | - | - | -
OCBT: ornithine carbamoyltransferase | Carbamoyl phosphate + Ornithine <=> L-citrulline + proton + hydrogenphosphate | cytosol | 2.1.3.3 | 1157397.3.145_21.peg | -
ORNDC: Ornithine Decarboxylase | proton + Ornithine => Carbon dioxide + Putrescine | cytosol | 4.1.1.17 | - | -
SPMS: Spermidine Synthase | S-Adenosylmethioninamine + Putrescine => 5-Methylthioadenosine + proton + Spermidine | cytosol | 2.5.1.16 | - | -